Proline biosynthesis in Saccharomyces cerevisiae
Subsystem of Lahtvee2016 - Automatically generated model for S. cerevisiae - etoh40_1 (BioModels MODEL1511100003), a genome-scale metabolic model of Saccharomyces cerevisiae. It holds 7 reactions.

reaction | equation | compartment | EC | gene rule | PMID
r0768: Glutamate 5-kinase | ATP + L-glutamate => ADP + D-alpha-glutamyl phosphate | cytosol | 2.7.2.11 | - | -
PRO2_1_OLD: Gamma-glutamyl phosphate reductase | NADH + D-alpha-glutamyl phosphate => NAD(+) + L-glutamate 5-semialdehyde + phosphate | cytosol | 1.2.1.41 | - | -
r0589: Spontaneous conversion | L-glutamate 5-semialdehyde <=> (S)-1-pyrroline-5-carboxylate + H2O | cytosol | - | - | -
r0579: Pyrroline-5-carboxylate reductase | NADPH + (S)-1-pyrroline-5-carboxylate => NADP(+) + L-proline | cytosol | 1.5.1.2 | - | -
r0574: Gamma-glutamyl phosphate reductase | NADPH + D-alpha-glutamyl phosphate => NADP(+) + L-glutamate 5-semialdehyde + phosphate | cytosol | 1.2.1.41 | - | -
r0470: Proline oxidase, mitochondrial | NAD(+) + L-proline => NADH + (S)-1-pyrroline-5-carboxylate | mitochondria | 1.5.99.8 | - | -
r0588: Spontaneous conversion | L-glutamate 5-semialdehyde <=> (S)-1-pyrroline-5-carboxylate + H2O | mitochondria | - | - | -